De Novo Triacylglycerol Biosynthesis TG(20:0/19:0/i-19:0) (SMP0159704)

Organism: Bos taurus
Category: Metabolite Pathway / Metabolic
Propagated by homology from SMP0033772

Description:
A triglyceride (TG, triacylglycerol, TAG, or triacylglyceride) is an ester derived from glycerol and three fatty acids. Triglycerides are the main constituents of body fat in humans and other animals, as well as vegetable fat. They are also present in the blood to enable the bidirectional transference of adipose fat and blood glucose from the liver, and are a major component of human skin oils. (Wikipedia) De novo biosynthesis of triglycerides is also known as the phosphatidic acid pathway, and it is mainly associated with the liver and adipose tissue. All membrane-localized enzymes are coloured dark green in the image. First, dihydroxyacetone phosphate (or glycerone phosphate) from glycolysis is used by the cytosolic enzyme glycerol-3-phosphate dehydrogenase [NAD(+)] to synthesize sn-glycerol 3-phosphate. Second, the mitochondrial outer membrane enzyme glycerol-3-phosphate acyltransferase esterifies an acyl-group to the sn-1 position of sn-glycerol 3-phosphate to form 1-acyl-sn-glycerol 3-phosphate (lysophosphatidic acid or LPA). The next three steps are localized to the endoplasmic reticulum membrane. The enzyme 1-acyl-sn-glycerol-3-phosphate acyltransferase converts LPA into phosphatidic acid (1,2-diacyl-sn-glycerol 3-phosphate) by esterifying an acyl-group to the sn-2 position of the glycerol backbone. Next, magnesium-dependent phosphatidate phosphatase catalyzes the conversion of phosphatidic acid into diacylglycerol. Last, the enzyme diacylglycerol O-acyltransferase synthesizes triacylglycerol from diacylglycerol and a fatty acyl-CoA.

Reactions among these elements:
1. Dihydroxyacetone phosphate + NADH => Glycerol 3-phosphate + NAD; catalysed by Glycerol-3-phosphate dehydrogenase [NAD(+)], cytoplasmic (GPD1)
2. Eicosanoyl-CoA + Glycerol 3-phosphate => Coenzyme A + LysoPA(20:0/0:0); catalysed by Glycerol-3-phosphate acyltransferase (GNPAT)
3. LysoPA(20:0/0:0) + Nonadecanoyl-CoA => Coenzyme A + PA(20:0/19:0); catalysed by 1-Acyl-sn-glycerol-3-phosphate acyltransferase (AGPAT1)
4. PA(20:0/19:0) + Water => DG(20:0/19:0/0:0) + Phosphate; catalysed by Phosphatidate phosphatase
5. DG(20:0/19:0/0:0) + Isononadecanoyl-CoA => TG(20:0/19:0/i-19:0) + Coenzyme A; catalysed by Diacylglycerol O-acyltransferase

Proteins:
Glycerol-3-phosphate dehydrogenase [NAD(+)], cytoplasmic (GPD1, Q5EA88)

Metabolites:
Coenzyme A; DG(20:0/19:0/0:0); Dihydroxyacetone phosphate; Eicosanoyl-CoA; Glycerol 3-phosphate; Hydrogen Ion; Isononadecanoyl-CoA; LysoPA(20:0/0:0); NAD; NADH; Nonadecanoyl-CoA; PA(20:0/19:0); Phosphate; TG(20:0/19:0/i-19:0); Water

References:
PMID 16305752, PMID 16276094, PMID 11860120, PMID 19393038, PMID 11827942, PMID 12077321